Quorum sensing - Microbacterium sp. PAMC21962
KEGG pathway micp02024
Organism: Microbacterium sp. PAMC21962 (Prokaryotes > Bacteria > Actinomycetota > Microbacterium)
Projected from a reference pathway through KEGG orthologs, so not all of it need apply to this organism.
Only part of this genome's gene assignments is listed here.
Class: Cellular Processes > Cellular community - prokaryotes

[Genes]
- secG (KY498_01225): preprotein translocase subunit SecG [K03075]
